2702.445 (emmamglass/bacterialvaginosis_interactions): Glycerophospholipid metabolism
Organism: Gardnerella vaginalis
6 reactions and 4 genes.
The model file names no subsystems; reactions are grouped by the subsystem or pathway that their identifiers have in BiGG, VMH, KEGG or MetaCyc, so a group may be only a fragment of its pathway.
Gene identifiers with a prefix, such as gvg:HMPREF0421_20814, appear to be sequence matches in KEGG and can belong to other species.

reaction | equation | compartment | EC | gene rule | PMID
sn-Glycerol-3-phosphate:(acceptor) 2-oxidoreductase | FAD + Glycerol-3-phosphate <=> FADH2 + Glycerone-phosphate | cytosol | 1.1.5.3, 1.1.99.5 | - | -
CTP:sn-glycerol-3-phosphate cytidylyltransferase | CTP + Glycerol-3-phosphate <=> PPi + CDPglycerol | cytosol | 2.7.7.39 | - | -
Cdp-Diacylglycerol:Phosphatidylglycerol 3-Phosphatidyltransferase | CDP-diacylglycerol + Phosphatidylglycerol <=> Cardiolipin + CMP + H+ | cytosol | 2.7.8.- | gvg:HMPREF0421_20814 | -
CDPdiacylglycerol:sn-glycerol-3-phosphate 3-phosphatidyltransferase | Glycerol-3-phosphate + CDP-diacylglycerol <=> Phosphatidylglycerophosphate + CMP + H+ | cytosol | 2.7.8.5 | gvh:HMPREF9231_0710 or gvg:HMPREF0421_20870 | -
CTP:phosphatidate cytidyltransferase | CTP + 1,2-diacyl-sn-glycerol 3-phosphate <=> PPi + CDP-diacylglycerol | cytosol | 2.7.7.41 | gvg:HMPREF0421_20811 | -
CDPdiacylglycerol phosphatidylhydrolase | H2O + CDP-diacylglycerol <=> CMP + 2 H+ + 1,2-diacyl-sn-glycerol 3-phosphate | cytosol | 3.6.1.26 | - | -

Genes: gvg:HMPREF0421_20814, gvh:HMPREF9231_0710, gvg:HMPREF0421_20870, gvg:HMPREF0421_20811